One subsystem of Listeria_monocytogenes_SLCC_2540 (opencobra/cobratoolbox), a genome-scale metabolic model of Listeria monocytogenes: 3 reactions and 4 genes.

1. ATP:(R)-Glycerate 3-Phosphotransferase Ec:2.7.1.31
   ATP + D-glycerate → 3-Phospho-D-glycerate + ADP + H+  (cytosol)
   Genes: 879089.6.peg.2885 or 879089.6.peg.2789 or 879089.6.peg.2884

2. Isocitrate:NADP+ Oxidoreductase (Decarboxylating) Ec:1.1.1.42
   Isocitrate + NADP+ ⇌ oxalatosuccinate(3-) + H+ + NADPH  (cytosol)
   Genes: 879089.6.peg.1647

3. Oxalosuccinate:NADP+ Oxidoreductase (Decarboxylating) Ec:1.1.1.42
   oxalatosuccinate(3-) + H+ → 2-Oxoglutarate + CO2  (cytosol)
   Genes: 879089.6.peg.1647

Genes: 879089.6.peg.1647, 879089.6.peg.2885, 879089.6.peg.2789, 879089.6.peg.2884

Subsystem: Unassigned